# Purine metabolism - Micromonospora sp. SH-82
KEGG pathway micn00230
Organism: Micromonospora sp. SH-82 (Prokaryotes > Bacteria > Actinomycetota > Micromonospora)
Derived from the reference map by orthology, which does not show that the pathway is active here.
Only part of this genome's gene assignments is listed here.
Class: Metabolism > Nucleotide metabolism

Adenine ribonucleotide biosynthesis, IMP => ADP,ATP (module M00049, complete in this genome):
(1) IMP => N6-(1,2-Dicarboxyethyl)-AMP. Reaction R01135.
(2) N6-(1,2-Dicarboxyethyl)-AMP => AMP. N6-(1,2-Dicarboxyethyl)-AMP <=> Fumarate + AMP (R01083, EC 4.3.2.2). Catalysed by adenylosuccinate lyase: purB (WHN02_05670).
(3) AMP <=> ADP. Reaction R00127 or R00333.
(4) ADP <=> ATP. ATP + NDP <=> ADP + Nucleoside triphosphate (R00331, EC 2.7.4.6). Catalysed by nucleoside-diphosphate kinase: ndk (WHN02_26435).

De novo purine biosynthesis, PRPP + glutamine => IMP (module M00048, partly present):
(1) 5-Phospho-alpha-D-ribose 1-diphosphate + L-Glutamine => 5-Phosphoribosylamine. 5-Phosphoribosylamine + Diphosphate + L-Glutamate <=> L-Glutamine + 5-Phospho-alpha-D-ribose 1-diphosphate + H2O (R01072, EC 2.4.2.14). Catalysed by amidophosphoribosyltransferase: purF (WHN02_05715).
(2) 5-Phosphoribosylamine => 5'-Phosphoribosylglycinamide. ATP + 5-Phosphoribosylamine + Glycine <=> ADP + Orthophosphate + 5'-Phosphoribosylglycinamide (R04144, EC 6.3.4.13). Catalysed by phosphoribosylamine---glycine ligase: purD (WHN02_05585).
(3) 5'-Phosphoribosylglycinamide => 5'-Phosphoribosyl-N-formylglycinamide. 10-Formyltetrahydrofolate + 5'-Phosphoribosylglycinamide <=> Tetrahydrofolate + 5'-Phosphoribosyl-N-formylglycinamide (R04325, EC 2.1.2.2). Catalysed by phosphoribosylglycinamide formyltransferase 1: purN (WHN02_01045).
(4) 5'-Phosphoribosyl-N-formylglycinamide => 2-(Formamido)-N1-(5'-phosphoribosyl)acetamidine. ATP + 5'-Phosphoribosyl-N-formylglycinamide + L-Glutamine + H2O <=> ADP + Orthophosphate + 2-(Formamido)-N1-(5'-phosphoribosyl)acetamidine + L-Glutamate (R04463, EC 6.3.5.3). Catalysed by phosphoribosylformylglycinamidine synthase subunit PurS: purS (WHN02_05685); phosphoribosylformylglycinamidine synthase subunit PurQ / glutaminase: purQ (WHN02_05690).
(5) 2-(Formamido)-N1-(5'-phosphoribosyl)acetamidine => Aminoimidazole ribotide. ATP + 2-(Formamido)-N1-(5'-phosphoribosyl)acetamidine <=> ADP + Orthophosphate + Aminoimidazole ribotide (R04208, EC 6.3.3.1). Catalysed by phosphoribosylformylglycinamidine cyclo-ligase: purM (WHN02_05720).
(6) Aminoimidazole ribotide => 5-Carboxyamino-1-(5-phospho-D-ribosyl)imidazole. ATP + Aminoimidazole ribotide + HCO3- <=> ADP + Orthophosphate + 5-Carboxyamino-1-(5-phospho-D-ribosyl)imidazole (R07404, EC 6.3.4.18). Catalysed by 5-(carboxyamino)imidazole ribonucleotide synthase: WHN02_09195.
(7) 5-Carboxyamino-1-(5-phospho-D-ribosyl)imidazole <=> 1-(5-Phospho-D-ribosyl)-5-amino-4-imidazolecarboxylate. Reaction R07405.
(8) 1-(5-Phospho-D-ribosyl)-5-amino-4-imidazolecarboxylate <=> 1-(5'-Phosphoribosyl)-5-amino-4-(N-succinocarboxamide)-imidazole. ATP + 1-(5-Phospho-D-ribosyl)-5-amino-4-imidazolecarboxylate + L-Aspartate <=> ADP + Orthophosphate + 1-(5'-Phosphoribosyl)-5-amino-4-(N-succinocarboxamide)-imidazole (R04591, EC 6.3.2.6). Catalysed by phosphoribosylaminoimidazole-succinocarboxamide synthase: WHN02_00640.
(9) 1-(5'-Phosphoribosyl)-5-amino-4-(N-succinocarboxamide)-imidazole <=> 1-(5'-Phosphoribosyl)-5-amino-4-imidazolecarboxamide. 1-(5'-Phosphoribosyl)-5-amino-4-(N-succinocarboxamide)-imidazole <=> Fumarate + 1-(5'-Phosphoribosyl)-5-amino-4-imidazolecarboxamide (R04559, EC 4.3.2.2). Catalysed by adenylosuccinate lyase: purB.
(10) 1-(5'-Phosphoribosyl)-5-amino-4-imidazolecarboxamide => 1-(5'-Phosphoribosyl)-5-formamido-4-imidazolecarboxamide. 10-Formyltetrahydrofolate + 1-(5'-Phosphoribosyl)-5-amino-4-imidazolecarboxamide <=> Tetrahydrofolate + 1-(5'-Phosphoribosyl)-5-formamido-4-imidazolecarboxamide (R04560, EC 2.1.2.3). Catalysed by phosphoribosylaminoimidazolecarboxamide formyltransferase / IMP cyclohydrolase: purH (WHN02_01040).
(11) 1-(5'-Phosphoribosyl)-5-formamido-4-imidazolecarboxamide <=> IMP. IMP + H2O <=> 1-(5'-Phosphoribosyl)-5-formamido-4-imidazolecarboxamide (R01127, EC 3.5.4.10). Catalysed by phosphoribosylaminoimidazolecarboxamide formyltransferase / IMP cyclohydrolase: purH.

Guanine ribonucleotide biosynthesis, IMP => GDP,GTP (module M00050, partly present):
(1) IMP => Xanthosine 5'-phosphate. IMP + NAD+ + H2O <=> Xanthosine 5'-phosphate + NADH + H+ (R01130, EC 1.1.1.205). Catalysed by IMP dehydrogenase: guaB (WHN02_01205).
(2) Xanthosine 5'-phosphate => GMP. ATP + Xanthosine 5'-phosphate + Ammonia <=> AMP + Diphosphate + GMP (R01230, EC 6.3.5.2). Catalysed by GMP synthase (glutamine-hydrolysing): guaA (WHN02_01180). Alternatively: ATP + Xanthosine 5'-phosphate + L-Glutamine + H2O <=> AMP + Diphosphate + GMP + L-Glutamate (R01231, EC 6.3.5.2). Catalysed by GMP synthase (glutamine-hydrolysing): guaA.
(3) GMP <=> GDP. Reaction R00332.
(4) GDP <=> GTP. ATP + GDP <=> ADP + GTP (R00330, EC 2.7.4.6). Catalysed by nucleoside-diphosphate kinase: ndk.

Further reactions:
  Adenosine => Inosine. Adenosine + H2O <=> Inosine + Ammonia (R01560, EC 3.5.4.4). Catalysed by adenosine deaminase: WHN02_08490.
  Inosine <=> Hypoxanthine. Inosine + Orthophosphate <=> Hypoxanthine + alpha-D-Ribose 1-phosphate (R01863, EC 2.4.2.1). Catalysed by purine-nucleoside phosphorylase: deoD (WHN02_03595).
  Guanosine <=> Guanine. Guanosine + Orthophosphate <=> Guanine + alpha-D-Ribose 1-phosphate (R02147, EC 2.4.2.1). Catalysed by purine-nucleoside phosphorylase: deoD.
  1-(5'-Phosphoribosyl)-5-amino-4-imidazolecarboxamide <=> 5-Amino-4-imidazolecarboxyamide. 1-(5'-Phosphoribosyl)-5-amino-4-imidazolecarboxamide + Diphosphate <=> 5-Amino-4-imidazolecarboxyamide + 5-Phospho-alpha-D-ribose 1-diphosphate (R04378, EC 2.4.2.7). Catalysed by adenine phosphoribosyltransferase: WHN02_13655.
  Hypoxanthine => IMP. IMP + Diphosphate <=> Hypoxanthine + 5-Phospho-alpha-D-ribose 1-diphosphate (R01132, EC 2.4.2.8). Catalysed by hypoxanthine phosphoribosyltransferase: hpt (WHN02_03235).
  Adenine <=> Deoxyadenosine. Deoxyadenosine + Orthophosphate <=> Adenine + 2-Deoxy-D-ribose 1-phosphate (R02557, EC 2.4.2.1). Catalysed by purine-nucleoside phosphorylase: deoD.
  dADP <=> dATP. ATP + dADP <=> ADP + dATP (R01137, EC 2.7.4.6). Catalysed by nucleoside-diphosphate kinase: ndk.
  Deoxyadenosine => Deoxyinosine. Deoxyadenosine + H2O <=> Deoxyinosine + Ammonia (R02556, EC 3.5.4.4). Catalysed by adenosine deaminase: WHN02_08490.
  Deoxyinosine <=> Hypoxanthine. Deoxyinosine + Orthophosphate <=> Hypoxanthine + 2-Deoxy-D-ribose 1-phosphate (R02748, EC 2.4.2.1). Catalysed by purine-nucleoside phosphorylase: deoD.
  AMP <=> Adenine. AMP + Diphosphate <=> Adenine + 5-Phospho-alpha-D-ribose 1-diphosphate (R00190, EC 2.4.2.7). Catalysed by adenine phosphoribosyltransferase: WHN02_13655.
  Adenosine <=> Adenine. Adenosine + Orthophosphate <=> Adenine + alpha-D-Ribose 1-phosphate (R01561, EC 2.4.2.1). Catalysed by purine-nucleoside phosphorylase: deoD.
  Xanthine => Xanthosine 5'-phosphate. Xanthosine 5'-phosphate + Diphosphate <=> Xanthine + 5-Phospho-alpha-D-ribose 1-diphosphate (R02142, EC 2.4.2.8). Catalysed by hypoxanthine phosphoribosyltransferase: hpt.
  Xanthosine <=> Xanthine. Xanthosine + Orthophosphate <=> Xanthine + alpha-D-Ribose 1-phosphate (R02297, EC 2.4.2.1). Catalysed by purine-nucleoside phosphorylase: deoD.
  Guanine => GMP. GMP + Diphosphate <=> Guanine + 5-Phospho-alpha-D-ribose 1-diphosphate (R01229, EC 2.4.2.8). Catalysed by hypoxanthine phosphoribosyltransferase: hpt.
  dGDP <=> dGTP. ATP + dGDP <=> ADP + dGTP (R01857, EC 2.7.4.6). Catalysed by nucleoside-diphosphate kinase: ndk.
  dGTP => dGMP. dGTP + H2O <=> dGMP + Diphosphate (R01855, EC 3.6.1.-). Catalysed by XTP/dITP diphosphohydrolase: rdgB (WHN02_09900).
  N6-Succino-2-amino-2'-deoxyadenylate => dZMP. N6-Succino-2-amino-2'-deoxyadenylate <=> dZMP + Fumarate (R12851, EC 4.3.2.2). Catalysed by adenylosuccinate lyase: purB.
  dZDP => dZTP. dZDP + ATP <=> dZTP + ADP (R12853, EC 2.7.4.6). Catalysed by nucleoside-diphosphate kinase: ndk.
  Deoxyguanosine <=> Guanine. Deoxyguanosine + Orthophosphate <=> Guanine + 2-Deoxy-D-ribose 1-phosphate (R01969, EC 2.4.2.1). Catalysed by purine-nucleoside phosphorylase: deoD.
  dGTP => Deoxyguanosine. dGTP + H2O <=> Deoxyguanosine + Triphosphate (R01856, EC 3.1.5.1). Catalysed by dGTPase: WHN02_26000.
  GTP => Guanosine 3'-diphosphate 5'-triphosphate. ATP + GTP <=> AMP + Guanosine 3'-diphosphate 5'-triphosphate (R00429, EC 2.7.6.5). Catalysed by GTP diphosphokinase / guanosine-3',5'-bis(diphosphate) 3'-diphosphatase: WHN02_13660.
  Guanosine 3',5'-bis(diphosphate) <=> GDP. Guanosine 3',5'-bis(diphosphate) + H2O <=> GDP + Diphosphate (R00336, EC 3.1.7.2). Catalysed by GTP diphosphokinase / guanosine-3',5'-bis(diphosphate) 3'-diphosphatase: WHN02_13660.
  IDP <=> ITP. ATP + IDP <=> ADP + ITP (R00722, EC 2.7.4.6). Catalysed by nucleoside-diphosphate kinase: ndk.
  ITP => IMP. ITP + H2O <=> IMP + Diphosphate (R00720, EC 3.6.1.66). Catalysed by XTP/dITP diphosphohydrolase: rdgB.
  alpha-D-Ribose 1-phosphate <=> D-Ribose 5-phosphate (R01057, EC 5.4.2.2). Catalysed by phosphoglucomutase: pgm (WHN02_12915).
  XTP => Xanthosine 5'-phosphate. XTP + H2O <=> Xanthosine 5'-phosphate + Diphosphate (R02720, EC 3.6.1.66). Catalysed by XTP/dITP diphosphohydrolase: rdgB.
  dIDP <=> dITP. ATP + dIDP <=> ADP + dITP (R03530, EC 2.7.4.6). Catalysed by nucleoside-diphosphate kinase: ndk.
  dITP => 2'-Deoxyinosine 5'-phosphate. dITP + H2O <=> 2'-Deoxyinosine 5'-phosphate + Diphosphate (R03531, EC 3.6.1.66). Catalysed by XTP/dITP diphosphohydrolase: rdgB.
  Sulfate => Adenylyl sulfate. ATP + Sulfate <=> Diphosphate + Adenylyl sulfate (R00529, EC 2.7.7.4). Catalysed by sulfate adenylyltransferase subunit 1: WHN02_16745; sulfate adenylyltransferase subunit 2: cysD (WHN02_08355), cysD (WHN02_16750); sulfate adenylyltransferase: cysC (WHN02_01015).

Modules complete in this genome:
  Adenine ribonucleotide biosynthesis, IMP => ADP,ATP (M00049)
